Fatty acid synthesis in Acinetobacter baumannii AB4A3
Subsystem of AGORA2 Acinetobacter baumannii AB4A3, a genome-scale metabolic model of Acinetobacter baumannii AB4A3, version 2.01. It holds 126 reactions and 30 genes.

- 2-methylpropionyl-ACP,isobutyryl-ACP + H+ + Malonyl-[acyl-carrier protein] → 4-methyl-3-oxo-pentanoyl-ACP + acyl carrier protein + CO2 in the cytosol. 2-methylpropionyl-ACPmalonyl-[acyl-carrier-protein] C-acyltransferase (decarboxylating) (EC 2.3.1.41), encoded by B821_RS0109875 and unknown gene.
- 4-methyl-3-oxo-pentanoyl-ACP + H+ + NADPH ⇌ 4-methyl-3-hydroxy-pentanoyl-ACP + NADP+ in the cytosol. 4-methyl-3-oxo-pentanoyl-ACPNADP+ oxidoreductase (EC 1.1.1.100), encoded by B821_RS0117035 or B821_RS0104250 or B821_RS0115485 or B821_RS0117880 or B821_RS0104315 or B821_RS0105270.
- CoA + Dodecanoyl-ACP (n-C12:0ACP) ⇌ acyl carrier protein + Dodecanoyl-CoA (n-C12:0CoA) in the cytosol. [Acyl-carrier-protein] acetyltransferase, no gene assigned.
- 3-methylbutanoyl-ACP,isovaleryl-ACP + H+ + Malonyl-[acyl-carrier protein] → 5-methyl-3-oxo-hexanoyl-ACP + acyl carrier protein + CO2 in the cytosol. 3-methylbutanoyl-ACPmalonyl-[acyl-carrier-protein] C-acyltransferase (decarboxylating) (EC 2.3.1.41), encoded by unknown gene and B821_RS0109875.
- 5-methyl-3-oxo-hexanoyl-ACP + H+ + NADPH ⇌ 5-methyl-3-hydroxy-hexanoyl-ACP + NADP+ in the cytosol. 5-methyl-3-oxo-hexanoyl-ACPNADP+ oxidoreductase (EC 1.1.1.100), encoded by B821_RS0115485 or B821_RS0117880 or B821_RS0104315 or B821_RS0117035 or B821_RS0104250 or B821_RS0105270.
- 5-methyl-3-hydroxy-hexanoyl-ACP → 5-methyl-trans-hex-2-enoyl-ACP + H2O in the cytosol. 5-methyl-3-hydroxy-hexanoyl-ACP hydro-lyase (EC 4.2.1.59), no gene assigned.
- 5-methyl-trans-hex-2-enoyl-ACP + H+ + NADH → 5-methyl-hexanoyl-ACP + NAD+ in the cytosol. 5-methyl-trans-hex-2-enoyl-ACPNAD+ oxidoreductase (A-specific) (EC 1.3.1.9), encoded by B821_RS0110120.
- 5-methyl-hexanoyl-ACP + H+ + Malonyl-[acyl-carrier protein] → 7-methyl-3-oxo-octanoyl-ACP + acyl carrier protein + CO2 in the cytosol. 5-methyl-hexanoyl-ACPmalonyl-[acyl-carrier-protein] C-acyltransferase (decarboxylating) (EC 2.3.1.41), encoded by unknown gene and B821_RS0109875.
- 7-methyl-3-oxo-octanoyl-ACP + H+ + NADPH ⇌ 7-methyl-3-hydroxy-octanoyl-ACP + NADP+ in the cytosol. 7-methyl-3-oxo-octanoyl-ACPNADP+ oxidoreductase (EC 1.1.1.100), encoded by B821_RS0104250 or B821_RS0117035 or B821_RS0104315 or B821_RS0117880 or B821_RS0115485 or B821_RS0105270.
- 7-methyl-3-hydroxy-octanoyl-ACP → 7-methyl-trans-oct-2-enoyl-ACP + H2O in the cytosol. 7-methyl-3-hydroxy-octanoyl-ACP hydro-lyase (EC 4.2.1.59), no gene assigned.
- 7-methyl-trans-oct-2-enoyl-ACP + H+ + NADH → 7-methyl-octanoyl-ACP + NAD+ in the cytosol. 7-methyl-trans-oct-2-enoyl-ACPNAD+ oxidoreductase (A-specific) (EC 1.3.1.9), encoded by B821_RS0110120.
- 7-methyl-octanoyl-ACP + H+ + Malonyl-[acyl-carrier protein] → 9-methyl-3-oxo-decanoyl-ACP + acyl carrier protein + CO2 in the cytosol. 7-methyl-octanoyl-ACPmalonyl-[acyl-carrier-protein] C-acyltransferase (decarboxylating) (EC 2.3.1.41), encoded by B821_RS0109875 and unknown gene.
- 9-methyl-3-oxo-decanoyl-ACP + H+ + NADPH ⇌ 9-methyl-3-hydroxy-decanoyl-ACP + NADP+ in the cytosol. 9-methyl-3-oxo-decanoyl-ACPNADP+ oxidoreductase (EC 1.1.1.100), encoded by B821_RS0104250 or B821_RS0117035 or B821_RS0117880 or B821_RS0104315 or B821_RS0115485 or B821_RS0105270.
- 9-methyl-3-hydroxy-decanoyl-ACP → 9-methyl-trans-dec-2-enoyl-ACP + H2O in the cytosol. 9-methyl-3-hydroxy-decanoyl-ACP hydro-lyase (EC 4.2.1.59), no gene assigned.
- 9-methyl-trans-dec-2-enoyl-ACP + H+ + NADH → 9-methyl-decanoyl-ACP + NAD+ in the cytosol. 9-methyl-trans-dec-2-enoyl-ACPNAD+ oxidoreductase (A-specific) (EC 1.3.1.9), encoded by B821_RS0110120.
- 9-methyl-decanoyl-ACP + H+ + Malonyl-[acyl-carrier protein] → 11-methyl-3-oxo-dodecanoyl-ACP + acyl carrier protein + CO2 in the cytosol. 9-methyl-decanoyl-ACPmalonyl-[acyl-carrier-protein] C-acyltransferase (decarboxylating) (EC 2.3.1.41), encoded by unknown gene and B821_RS0109875.
- 11-methyl-3-oxo-dodecanoyl-ACP + H+ + NADPH ⇌ 11-methyl-3-hydroxy-dodecanoyl-ACP + NADP+ in the cytosol. 11-methyl-3-oxo-dodecanoyl-ACPNADP+ oxidoreductase (EC 1.1.1.100), encoded by B821_RS0105270 or B821_RS0104250 or B821_RS0117035 or B821_RS0104315 or B821_RS0117880 or B821_RS0115485.
- 11-methyl-3-hydroxy-dodecanoyl-ACP → 11-methyl-trans-dodec-2-enoyl-ACP + H2O in the cytosol. 11-methyl-3-hydroxy-dodecanoyl-ACP hydro-lyase (EC 4.2.1.59), no gene assigned.
- 11-methyl-trans-dodec-2-enoyl-ACP + H+ + NADH → 11-methyl-dodecanoyl-ACP + NAD+ in the cytosol. 11-methyl-trans-dodec-2-enoyl-ACPNAD+ oxidoreductase (A-specific) (EC 1.3.1.9), encoded by B821_RS0110120.
- 11-methyl-dodecanoyl-ACP + H+ + Malonyl-[acyl-carrier protein] → 13-methyl-3-oxo-tetra-decanoyl-ACP + acyl carrier protein + CO2 in the cytosol. 11-methyl-dodecanoyl-ACPmalonyl-[acyl-carrier-protein] C-acyltransferase (decarboxylating) (EC 2.3.1.41), encoded by unknown gene and B821_RS0109875.
- 13-methyl-3-oxo-tetra-decanoyl-ACP + H+ + NADPH ⇌ 13-methyl-3-hydroxy-tetra-decanoyl-ACP + NADP+ in the cytosol. 13-methyl-3-oxo-tetra-decanoyl-ACPNADP+ oxidoreductase (EC 1.1.1.100), encoded by B821_RS0104250 or B821_RS0117035 or B821_RS0115485 or B821_RS0117880 or B821_RS0104315 or B821_RS0105270.
- 13-methyl-3-hydroxy-tetra-decanoyl-ACP → 13-methyl-trans-tetra-dec-2-enoyl-ACP + H2O in the cytosol. 13-methyl-3-hydroxy-tetra-decanoyl-ACP hydro-lyase (EC 4.2.1.59), no gene assigned.
- 13-methyl-trans-tetra-dec-2-enoyl-ACP + H+ + NADH → 13-methyl-tetra-decanoyl-ACP + NAD+ in the cytosol. 13-methyl-trans-tetra-dec-2-enoyl-ACPNAD+ oxidoreductase (A-specific) (EC 1.3.1.9), encoded by B821_RS0110120.
- 13-methyl-tetra-decanoyl-ACP + H+ + Malonyl-[acyl-carrier protein] → 15-methyl-3-oxo-hexa-decanoyl-ACP + acyl carrier protein + CO2 in the cytosol. 13-methyl-tetra-decanoyl-ACPmalonyl-[acyl-carrier-protein] C-acyltransferase (decarboxylating) (EC 2.3.1.41), encoded by unknown gene and B821_RS0109875.
- 15-methyl-3-oxo-hexa-decanoyl-ACP + H+ + NADPH ⇌ 15-methyl-3-hydroxy-hexa-decanoyl-ACP + NADP+ in the cytosol. 15-methyl-3-oxo-hexa-decanoyl-ACPNADP+ oxidoreductase (EC 1.1.1.100), encoded by B821_RS0105270 or B821_RS0115485 or B821_RS0117880 or B821_RS0104315 or B821_RS0104250 or B821_RS0117035.
- 15-methyl-3-hydroxy-hexa-decanoyl-ACP → 15-methyl-trans-hexa-dec-2-enoyl-ACP + H2O in the cytosol. 15-methyl-3-hydroxy-hexa-decanoyl-ACP hydro-lyase (EC 4.2.1.59), no gene assigned.
- 15-methyl-trans-hexa-dec-2-enoyl-ACP + H+ + NADH → 15-methyl-hexa-decanoyl-ACP + NAD+ in the cytosol. 15-methyl-trans-hexa-dec-2-enoyl-ACPNAD+ oxidoreductase (A-specific) (EC 1.3.1.9), encoded by B821_RS0110120.
- 2-methylbutanoyl-ACP,2-methylbutyryl-ACP + H+ + Malonyl-[acyl-carrier protein] → 4-methyl-3-oxo-hexanoyl-ACP + acyl carrier protein + CO2 in the cytosol. 4-methyl-3-oxo-hexanoyl-ACPmalonyl-[acyl-carrier-protein] C-acyltransferase (decarboxylating) (EC 2.3.1.41), encoded by unknown gene and B821_RS0109875.
- 4-methyl-3-oxo-hexanoyl-ACP + H+ + NADPH ⇌ 4-methyl-3-hydroxy-hexanoyl-ACP + NADP+ in the cytosol. 4-methyl-3-oxo-hexanoyl-ACPNADP+ oxidoreductase (EC 1.1.1.100), encoded by B821_RS0104250 or B821_RS0117035 or B821_RS0117880 or B821_RS0104315 or B821_RS0115485 or B821_RS0105270.
- 4-methyl-3-hydroxy-hexanoyl-ACP → 4-methyl-trans-hex-2-enoyl-ACP + H2O in the cytosol. 4-methyl-3-hydroxy-hexanoyl-ACP hydro-lyase (EC 4.2.1.59), no gene assigned.
- 4-methyl-trans-hex-2-enoyl-ACP + H+ + NADH → 4-methyl-hexanoyl-ACP + NAD+ in the cytosol. 4-methyl-trans-hex-2-enoyl-ACPNAD+ oxidoreductase (A-specific) (EC 1.3.1.9), encoded by B821_RS0110120.
- 4-methyl-hexanoyl-ACP + H+ + Malonyl-[acyl-carrier protein] → 6-methyl-3-oxo-octanoyl-ACP + acyl carrier protein + CO2 in the cytosol. 4-methyl-hexanoyl-ACPmalonyl-[acyl-carrier-protein] C-acyltransferase (decarboxylating) (EC 2.3.1.41), encoded by B821_RS0109875 and unknown gene.
- 6-methyl-3-oxo-octanoyl-ACP + H+ + NADPH ⇌ 6-methyl-3-hydroxy-octanoyl-ACP + NADP+ in the cytosol. 6-methyl-3-oxo-octanoyl-ACPNADP+ oxidoreductase (EC 1.1.1.100), encoded by B821_RS0104315 or B821_RS0117880 or B821_RS0115485 or B821_RS0117035 or B821_RS0104250 or B821_RS0105270.
- 6-methyl-3-hydroxy-octanoyl-ACP → 6-methyl-trans-oct-2-enoyl-ACP + H2O in the cytosol. 6-methyl-3-hydroxy-octanoyl-ACP hydro-lyase (EC 4.2.1.59), no gene assigned.
- 6-methyl-trans-oct-2-enoyl-ACP + H+ + NADH → 6-methyl-octanoyl-ACP + NAD+ in the cytosol. 6-methyl-trans-oct-2-enoyl-ACPNAD+ oxidoreductase (A-specific) (EC 1.3.1.9), encoded by B821_RS0110120.
- 6-methyl-octanoyl-ACP + H+ + Malonyl-[acyl-carrier protein] → 8-methyl-3-oxo-decanoyl-ACP + acyl carrier protein + CO2 in the cytosol. 6-methyl-octanoyl-ACPmalonyl-[acyl-carrier-protein] C-acyltransferase (decarboxylating) (EC 2.3.1.41), encoded by B821_RS0109875 and unknown gene.
- 8-methyl-3-oxo-decanoyl-ACP + H+ + NADPH ⇌ 8-methyl-3-hydroxy-decanoyl-ACP + NADP+ in the cytosol. 8-methyl-3-oxo-decanoyl-ACPNADP+ oxidoreductase (EC 1.1.1.100), encoded by B821_RS0105270 or B821_RS0117880 or B821_RS0104315 or B821_RS0115485 or B821_RS0104250 or B821_RS0117035.
- 8-methyl-3-hydroxy-decanoyl-ACP → 8-methyl-trans-dec-2-enoyl-ACP + H2O in the cytosol. 8-methyl-3-hydroxy-decanoyl-ACP hydro-lyase (EC 4.2.1.59), no gene assigned.
- 8-methyl-trans-dec-2-enoyl-ACP + H+ + NADH → 8-methyl-decanoyl-ACP + NAD+ in the cytosol. 8-methyl-trans-dec-2-enoyl-ACPNAD+ oxidoreductase (A-specific) (EC 1.3.1.9), encoded by B821_RS0110120.
- 8-methyl-decanoyl-ACP + H+ + Malonyl-[acyl-carrier protein] → 10-methyl-3-oxo-dodecanoyl-ACP + acyl carrier protein + CO2 in the cytosol. 8-methyl-decanoyl-ACPmalonyl-[acyl-carrier-protein] C-acyltransferase (decarboxylating) (EC 2.3.1.41), encoded by unknown gene and B821_RS0109875.
- 10-methyl-3-oxo-dodecanoyl-ACP + H+ + NADPH ⇌ 10-methyl-3-hydroxy-dodecanoyl-ACP + NADP+ in the cytosol. 10-methyl-3-oxo-dodecanoyl-ACPNADP+ oxidoreductase (EC 1.1.1.100), encoded by B821_RS0115485 or B821_RS0117880 or B821_RS0104315 or B821_RS0104250 or B821_RS0117035 or B821_RS0105270.
- 10-methyl-3-hydroxy-dodecanoyl-ACP → 10-methyl-trans-dodec-2-enoyl-ACP + H2O in the cytosol. 10-methyl-3-hydroxy-dodecanoyl-ACP hydro-lyase (EC 4.2.1.59), no gene assigned.
- 10-methyl-trans-dodec-2-enoyl-ACP + H+ + NADH → 10-methyl-dodecanoyl-ACP + NAD+ in the cytosol. 10-methyl-trans-dodec-2-enoyl-ACPNAD+ oxidoreductase (A-specific) (EC 1.3.1.9), encoded by B821_RS0110120.
- 10-methyl-dodecanoyl-ACP + H+ + Malonyl-[acyl-carrier protein] → 12-methyl-3-oxo-tetra-decanoyl-ACP + acyl carrier protein + CO2 in the cytosol. 10-methyl-dodecanoyl-ACPmalonyl-[acyl-carrier-protein] C-acyltransferase (decarboxylating) (EC 2.3.1.41), encoded by unknown gene and B821_RS0109875.
- 12-methyl-3-oxo-tetra-decanoyl-ACP + H+ + NADPH ⇌ 12-methyl-3-hydroxy-tetra-decanoyl-ACP + NADP+ in the cytosol. 12-methyl-3-oxo-tetra-decanoyl-ACPNADP+ oxidoreductase (EC 1.1.1.100), encoded by B821_RS0115485 or B821_RS0117880 or B821_RS0104315 or B821_RS0104250 or B821_RS0117035 or B821_RS0105270.
- 12-methyl-3-hydroxy-tetra-decanoyl-ACP → 12-methyl-trans-tetra-dec-2-enoyl-ACP + H2O in the cytosol. 12-methyl-3-hydroxy-tetra-decanoyl-ACP hydro-lyase (EC 4.2.1.59), no gene assigned.
- 12-methyl-trans-tetra-dec-2-enoyl-ACP + H+ + NADH → 12-methyl-tetra-decanoyl-ACP + NAD+ in the cytosol. 12-methyl-trans-tetra-dec-2-enoyl-ACPNAD+ oxidoreductase (A-specific) (EC 1.3.1.9), encoded by B821_RS0110120.
- 12-methyl-tetra-decanoyl-ACP + H+ + Malonyl-[acyl-carrier protein] → 14-methyl-3-oxo-hexa-decanoyl-ACP + acyl carrier protein + CO2 in the cytosol. 12-methyl-tetra-decanoyl-ACPmalonyl-[acyl-carrier-protein] C-acyltransferase (decarboxylating) (EC 2.3.1.41), encoded by B821_RS0109875 and unknown gene.
- 14-methyl-3-oxo-hexa-decanoyl-ACP + H+ + NADPH ⇌ 14-methyl-3-hydroxy-hexa-decanoyl-ACP + NADP+ in the cytosol. 14-methyl-3-oxo-hexa-decanoyl-ACPNADP+ oxidoreductase (EC 1.1.1.100), encoded by B821_RS0105270 or B821_RS0115485 or B821_RS0104315 or B821_RS0117880 or B821_RS0117035 or B821_RS0104250.
- 14-methyl-3-hydroxy-hexa-decanoyl-ACP → 14-methyl-trans-hexa-dec-2-enoyl-ACP + H2O in the cytosol. 14-methyl-3-hydroxy-hexa-decanoyl-ACP hydro-lyase (EC 4.2.1.59), no gene assigned.
- 14-methyl-trans-hexa-dec-2-enoyl-ACP + H+ + NADH → 14-methyl-hexa-decanoyl-ACP + NAD+ in the cytosol. 14-methyl-trans-hexa-dec-2-enoyl-ACPNAD+ oxidoreductase (A-specific) (EC 1.3.1.9), encoded by B821_RS0110120.
- H+ + NADH + trans-Dec-2-enoyl-[acyl-carrier protein] → Decanoyl-ACP (n-C10:0ACP) + NAD+ in the cytosol. enoyl-[acyl-carrier-protein] reductase (NADH) (n-C10:0) (EC 1.3.1.9), encoded by B821_RS0110120.
- Decanoyl-ACP (n-C10:0ACP) + H+ + Malonyl-[acyl-carrier protein] → 3-Oxododecanoyl-[acyl-carrier protein] + acyl carrier protein + CO2 in the cytosol. 3-oxoacyl-[acyl-carrier-protein] synthase (n-C12:0) (EC 2.3.1.41), encoded by (B821_RS0109875 and unknown gene) or (B821_RS0114970 or B821_RS0106105).
- 3-Oxododecanoyl-[acyl-carrier protein] + H+ + NADPH ⇌ (R)-3-Hydroxydodecanoyl-[acyl-carrier protein] + NADP+ in the cytosol. 3-oxoacyl-[acyl-carrier-protein] reductase (n-C12:0) (EC 1.1.1.100), encoded by B821_RS0117880 or B821_RS0104315 or B821_RS0115485 or B821_RS0117035 or B821_RS0104250 or B821_RS0105270.
- 10-methyl-trans-undec-2-enoyl-ACP + H+ + NADH → 10-methyl-undecanoyl-ACP + NAD+ in the cytosol. 10-methyl-trans-undec-2-enoyl-ACPNAD+ oxidoreductase (A-specific) (EC 1.3.1.9), encoded by B821_RS0110120.
- 10-methyl-undecanoyl-ACP + H+ + Malonyl-[acyl-carrier protein] → 12-methyl-3-oxo-tridecanoyl-ACP + acyl carrier protein + CO2 in the cytosol. 10-methyl-undecanoyl-ACPmalonyl-[acyl-carrier-protein] C-acyltransferase (decarboxylating) (EC 2.3.1.41), encoded by unknown gene and B821_RS0109875.
- 12-methyl-3-oxo-tridecanoyl-ACP + H+ + NADPH ⇌ 12-methyl-3-hydroxy-tridecanoyl-ACP + NADP+ in the cytosol. 12-methyl-3-oxo-tridecanoyl-ACPNADP+ oxidoreductase (EC 1.1.1.100), encoded by B821_RS0104315 or B821_RS0117880 or B821_RS0115485 or B821_RS0117035 or B821_RS0104250 or B821_RS0105270.
- H+ + NADH + trans-Dodec-2-enoyl-[acyl-carrier protein] → Dodecanoyl-ACP (n-C12:0ACP) + NAD+ in the cytosol. enoyl-[acyl-carrier-protein] reductase (NADH) (n-C12:0) (EC 1.3.1.9), encoded by B821_RS0110120.
- Dodecanoyl-ACP (n-C12:0ACP) + H+ + Malonyl-[acyl-carrier protein] → 3-Oxotetradecanoyl-[acyl-carrier protein] + acyl carrier protein + CO2 in the cytosol. 3-oxoacyl-[acyl-carrier-protein] synthase (n-C14:0) (EC 2.3.1.41), encoded by (B821_RS0109875 and unknown gene) or (B821_RS0114970 or B821_RS0106105).
- 3-Oxotetradecanoyl-[acyl-carrier protein] + H+ + NADPH ⇌ (R)-3-Hydroxytetradecanoyl-[acyl-carrier protein] + NADP+ in the cytosol. 3-oxoacyl-[acyl-carrier-protein] reductase (n-C14:0) (EC 1.1.1.100), encoded by B821_RS0105270 or B821_RS0117035 or B821_RS0104250 or B821_RS0104315 or B821_RS0117880 or B821_RS0115485.
- 12-methyl-trans-tridec-2-enoyl-ACP + H+ + NADH → 12-methyl-tridecanoyl-ACP + NAD+ in the cytosol. 12-methyl-trans-tridec-2-enoyl-ACPNAD+ oxidoreductase (A-specific) (EC 1.3.1.9), encoded by B821_RS0110120.
- 12-methyl-tridecanoyl-ACP + H+ + Malonyl-[acyl-carrier protein] → 14-methyl-3-oxo-pentadecanoyl-ACP + acyl carrier protein + CO2 in the cytosol. 12-methyl-tridecanoyl-ACPmalonyl-[acyl-carrier-protein] C-acyltransferase (decarboxylating) (EC 2.3.1.41), encoded by B821_RS0109875 and unknown gene.
- 14-methyl-3-oxo-pentadecanoyl-ACP + H+ + NADPH ⇌ 14-methyl-3-hydroxy-pentadecanoyl-ACP + NADP+ in the cytosol. 14-methyl-3-oxo-pentadecanoyl-ACPNADP+ oxidoreductase (EC 1.1.1.100), encoded by B821_RS0104250 or B821_RS0117035 or B821_RS0115485 or B821_RS0104315 or B821_RS0117880 or B821_RS0105270.
- H+ + NADH + trans-Tetradec-2-enoyl-[acyl-carrier protein] → Myristoyl-ACP (n-C14:0ACP) + NAD+ in the cytosol. enoyl-[acyl-carrier-protein] reductase (NADH) (n-C14:0) (EC 1.3.1.9), encoded by B821_RS0110120.
- H+ + Malonyl-[acyl-carrier protein] + Myristoyl-ACP (n-C14:0ACP) → 3-Oxohexadecanoyl-[acyl-carrier protein] + acyl carrier protein + CO2 in the cytosol. 3-oxoacyl-[acyl-carrier-protein] synthase (n-C16:0) (EC 2.3.1.41), encoded by (unknown gene and B821_RS0109875) or (B821_RS0114970 or B821_RS0106105).
- 3-Oxohexadecanoyl-[acyl-carrier protein] + H+ + NADPH ⇌ R-3-hydroxypalmitoyl-[acyl-carrier protein] + NADP+ in the cytosol. 3-oxoacyl-[acyl-carrier-protein] reductase (n-C16:0) (EC 1.1.1.100), encoded by B821_RS0105270 or B821_RS0115485 or B821_RS0104315 or B821_RS0117880 or B821_RS0117035 or B821_RS0104250.
- 14-methyl-trans-pentadec-2-enoyl-ACP + H+ + NADH → 14-methyl-pentadecanoyl-ACP + NAD+ in the cytosol. 14-methyl-trans-pentadec-2-enoyl-ACPNAD+ oxidoreductase (A-specific) (EC 1.3.1.9), encoded by B821_RS0110120.
- H+ + NADH + trans-Hexadec-2-enoyl-[acyl-carrier protein] → NAD+ + Palmitoyl-ACP (n-C16:0ACP) in the cytosol. enoyl-[acyl-carrier-protein] reductase (NADH) (n-C16:0) (EC 1.3.1.9), encoded by B821_RS0110120.
- H+ + Malonyl-[acyl-carrier protein] + Palmitoyl-ACP (n-C16:0ACP) → 3-Oxooctadecanoyl-[acyl-carrier protein] + acyl carrier protein + CO2 in the cytosol. 3-oxoacyl-[acyl-carrier-protein] synthase (n-C18:0) (EC 2.3.1.41), encoded by unknown gene and B821_RS0109875.
- 3-Oxooctadecanoyl-[acyl-carrier protein] + H+ + NADPH ⇌ (R)-3-Hydroxyoctadecanoyl-[acyl-carrier protein] + NADP+ in the cytosol. 3-oxoacyl-[acyl-carrier-protein] reductase (n-C18:0) (EC 1.1.1.100), encoded by B821_RS0105270 or B821_RS0117880 or B821_RS0104315 or B821_RS0115485 or B821_RS0117035 or B821_RS0104250.
- (R)-3-Hydroxyoctadecanoyl-[acyl-carrier protein] → H2O + trans-octadec-2-enoyl-[acyl-carrier protein] in the cytosol. 3-hydroxyacyl-[acyl-carrier-protein] dehydratase (n-C18:0) (EC 4.2.1.59), no gene assigned.
- H+ + NADH + trans-octadec-2-enoyl-[acyl-carrier protein] → NAD+ + Octadecanoyl-ACP (n-C18:0ACP) in the cytosol. enoyl-[acyl-carrier-protein] reductase (NADH) (n-C18:0) (EC 1.3.1.9), encoded by B821_RS0110120.
- But-2-enoyl-[acyl-carrier protein] + H+ + NADH → Butyryl-ACP (n-C4:0ACP) + NAD+ in the cytosol. enoyl-[acyl-carrier-protein] reductase (NADH) (n-C4:0) (EC 1.3.1.9), encoded by B821_RS0110120.
- Butyryl-ACP (n-C4:0ACP) + H+ + Malonyl-[acyl-carrier protein] → 3-Oxohexanoyl-[acyl-carrier protein] + acyl carrier protein + CO2 in the cytosol. 3-oxoacyl-[acyl-carrier-protein] synthase (n-C6:0) (EC 2.3.1.41), encoded by (unknown gene and B821_RS0109875) or (B821_RS0106105 or B821_RS0114970).
- 3-Oxohexanoyl-[acyl-carrier protein] + H+ + NADPH ⇌ (R)-3-Hydroxyhexanoyl-[acyl-carrier protein] + NADP+ in the cytosol. 3-oxoacyl-[acyl-carrier-protein] reductase (n-C6:0) (EC 1.1.1.100), encoded by B821_RS0105270 or B821_RS0104250 or B821_RS0117035 or B821_RS0104315 or B821_RS0117880 or B821_RS0115485.
- 4-methyl-trans-pent-2-enoyl-ACP + H+ + NADH → 4-methyl-pentanoyl-ACP + NAD+ in the cytosol. 4-methyl-trans-pent-2-enoyl-ACPNAD+ oxidoreductase (A-specific) (EC 1.3.1.9), encoded by B821_RS0110120.
- 4-methyl-pentanoyl-ACP + H+ + Malonyl-[acyl-carrier protein] → 6-methyl-3-oxo-heptanoyl-ACP + acyl carrier protein + CO2 in the cytosol. 4-methyl-pentanoyl-ACPmalonyl-[acyl-carrier-protein] C-acyltransferase (decarboxylating) (EC 2.3.1.41), encoded by B821_RS0109875 and unknown gene.
- 6-methyl-3-oxo-heptanoyl-ACP + H+ + NADPH ⇌ 6-methyl-3-hydroxy-heptanoyl-ACP + NADP+ in the cytosol. 6-methyl-3-oxo-heptanoyl-ACPNADP+ oxidoreductase (EC 1.1.1.100), encoded by B821_RS0104250 or B821_RS0117035 or B821_RS0117880 or B821_RS0104315 or B821_RS0115485 or B821_RS0105270.
- H+ + NADH + trans-Hex-2-enoyl-[acyl-carrier protein] → Hexanoyl-ACP (n-C6:0ACP) + NAD+ in the cytosol. enoyl-[acyl-carrier-protein] reductase (NADH) (n-C6:0) (EC 1.3.1.9), encoded by B821_RS0110120.
- H+ + Hexanoyl-ACP (n-C6:0ACP) + Malonyl-[acyl-carrier protein] → 3-Oxooctanoyl-[acyl-carrier protein] + acyl carrier protein + CO2 in the cytosol. 3-oxoacyl-[acyl-carrier-protein] synthase (n-C8:0) (EC 2.3.1.41), encoded by (unknown gene and B821_RS0109875) or (B821_RS0106105 or B821_RS0114970).
- 3-Oxooctanoyl-[acyl-carrier protein] + H+ + NADPH ⇌ (R)-3-Hydroxyoctanoyl-[acyl-carrier protein] + NADP+ in the cytosol. 3-oxoacyl-[acyl-carrier-protein] reductase (n-C8:0) (EC 1.1.1.100), encoded by B821_RS0104250 or B821_RS0117035 or B821_RS0117880 or B821_RS0104315 or B821_RS0115485 or B821_RS0105270.
- 6-methyl-trans-hept-2-enoyl-ACP + H+ + NADH → 6-methyl-heptanoyl-ACP + NAD+ in the cytosol. 6-methyl-trans-hept-2-enoyl-ACPNAD+ oxidoreductase (A-specific) (EC 1.3.1.9), encoded by B821_RS0110120.
- 6-methyl-heptanoyl-ACP + H+ + Malonyl-[acyl-carrier protein] → 8-methyl-3-oxo-nonanoyl-ACP + acyl carrier protein + CO2 in the cytosol. 6-methyl-heptanoyl-ACPmalonyl-[acyl-carrier-protein] C-acyltransferase (decarboxylating) (EC 2.3.1.41), encoded by unknown gene and B821_RS0109875.
- 8-methyl-3-oxo-nonanoyl-ACP + H+ + NADPH ⇌ 8-methyl-3-hydroxy-nonanoyl-ACP + NADP+ in the cytosol. 8-methyl-3-oxo-nonanoyl-ACPNADP+ oxidoreductase (EC 1.1.1.100), encoded by B821_RS0104250 or B821_RS0117035 or B821_RS0117880 or B821_RS0104315 or B821_RS0115485 or B821_RS0105270.
- H+ + NADH + trans-Oct-2-enoyl-[acyl-carrier protein] → NAD+ + Octanoyl-ACP (n-C8:0ACP) in the cytosol. enoyl-[acyl-carrier-protein] reductase (NADH) (n-C8:0) (EC 1.3.1.9), encoded by B821_RS0110120.
- H+ + Malonyl-[acyl-carrier protein] + Octanoyl-ACP (n-C8:0ACP) → 3-Oxodecanoyl-[acyl-carrier protein] + acyl carrier protein + CO2 in the cytosol. 3-oxoacyl-[acyl-carrier-protein] synthase (n-C10:0) (EC 2.3.1.41), encoded by (B821_RS0109875 and unknown gene) or (B821_RS0114970 or B821_RS0106105).
- 3-Oxodecanoyl-[acyl-carrier protein] + H+ + NADPH ⇌ (R)-3-Hydroxydecanoyl-[acyl-carrier protein] + NADP+ in the cytosol. 3-oxoacyl-[acyl-carrier-protein] reductase (n-C10:0) (EC 1.1.1.100), encoded by B821_RS0105270 or B821_RS0104315 or B821_RS0117880 or B821_RS0115485 or B821_RS0117035 or B821_RS0104250.
- 8-methyl-trans-non-2-enoyl-ACP + H+ + NADH → 8-methyl-nonanoyl-ACP + NAD+ in the cytosol. 8-methyl-trans-non-2-enoyl-ACPNAD+ oxidoreductase (A-specific) (EC 1.3.1.9), encoded by B821_RS0110120.
- 8-methyl-nonanoyl-ACP + H+ + Malonyl-[acyl-carrier protein] → 10-methyl-3-oxo-undecanoyl-ACP + acyl carrier protein + CO2 in the cytosol. 8-methyl-nonanoyl-ACPmalonyl-[acyl-carrier-protein] C-acyltransferase (decarboxylating) (EC 2.3.1.41), encoded by B821_RS0109875 and unknown gene.
- 10-methyl-3-oxo-undecanoyl-ACP + H+ + NADPH ⇌ 10-methyl-3-hydroxy-undecanoyl-ACP + NADP+ in the cytosol. 10-methyl-3-oxo-undecanoyl-ACPNADP+ oxidoreductase (EC 1.1.1.100), encoded by B821_RS0104315 or B821_RS0117880 or B821_RS0115485 or B821_RS0104250 or B821_RS0117035 or B821_RS0105270.
- 2-Methylprop-2-enoyl-CoA + H2O → (S)-3-Hydroxyisobutyryl-CoA in the cytosol. 3-hydroxyacyl-CoA dehydratase (3-hydroxyisobutyryl-CoA) (EC 4.2.1.17), encoded by B821_RS0108585 or B821_RS0119055 or B821_RS0105035 or B821_RS0112915 or B821_RS0106710 or B821_RS0105995.
- 2-methylcrotonoyl-CoA(4-) + H2O ⇌ (2S,3S)-3-hydroxy-2-methylbutanoyl-CoA(4-) in the cytosol. 2-Methylprop-2-enoyl-CoA (2-Methylbut-2-enoyl-CoA) (EC 4.2.1.17), encoded by (B821_RS0106710 or B821_RS0112915 or B821_RS0119055 or B821_RS0108585 or B821_RS0105035 or B821_RS0105995) or B821_RS0110630.
- (2S,3S)-3-hydroxy-2-methylbutanoyl-CoA(4-) + NAD+ ⇌ 2-methylacetoacetyl-CoA(4-) + H+ + NADH in the cytosol. 3-hydroxyacyl-CoA dehydrogenase (2-Methylacetoacetyl-CoA) (EC 1.1.1.35), encoded by (B821_RS0103970 or B821_RS0110630 or B821_RS0103250 or B821_RS0106735 or B821_RS0105035) and B821_RS0110630.
- ATP + CoA + tetradecanoate (n-C14:0) → AMP + Diphosphate + Tetradecanoyl-CoA (n-C14:0CoA) in the cytosol. Fatty-Acid- Coenzyme A Ligase (Tetradecanoate) (EC 6.2.1.3), encoded by B821_RS0106835 or B821_RS0116095 or B821_RS0117060 or B821_RS0114260.
- ATP + CoA + Hexadecanoate (n-C16:0) → AMP + Palmitoyl-CoA (n-C16:0CoA) + Diphosphate in the cytosol. C160 Fatty Acid Activation (EC 6.2.1.3), encoded by B821_RS0106835 or B821_RS0114260 or B821_RS0117060 or B821_RS0116095.
- ATP + CoA + Hexadecenoate (n-C16:1) ⇌ AMP + Hexadecenoyl-CoA (n-C16:1CoA) + Diphosphate in the cytosol. Fatty-Acid- Coenzyme A Ligase (Hexadecenoate), encoded by B821_RS0116095 or B821_RS0117060 or B821_RS0114260 or B821_RS0106835.
- ATP + CoA + octadecanoate (n-C18:0) → AMP + Diphosphate + Stearoyl-CoA (n-C18:0CoA) in the cytosol. C180 Fatty Acid Activation (EC 6.2.1.3), encoded by B821_RS0106835 or B821_RS0116095 or B821_RS0114260 or B821_RS0117060.
- ATP + CoA + octadecenoate (n-C18:1) → AMP + Octadecenoyl-CoA (n-C18:1CoA) + Diphosphate in the cytosol. C181 Fatty Acid Activation (EC 6.2.1.3), encoded by B821_RS0106835 or B821_RS0117060 or B821_RS0114260 or B821_RS0116095.
- ATP + CoA + Fatty acid (Anteiso-C15:0) ⇌ fa4coa,Anteiso-C15:0 CoA Anteisopentadecanoyl-CoA + AMP + Diphosphate in the cytosol. fatty-acid--CoA ligase (ANTEISO15) (EC 6.2.1.3), encoded by B821_RS0106835 or B821_RS0117060 or B821_RS0114260 or B821_RS0116095.
- ATP + CoA + Fatty acid (Anteiso-C17:0) ⇌ fa12coa,Anteiso-C17:0 CoA Anteisoheptadecanoyl-CoA + AMP + Diphosphate in the cytosol. fatty-acid--CoA ligase (ANTEISO17) (EC 6.2.1.3), encoded by B821_RS0106835 or B821_RS0114260 or B821_RS0117060 or B821_RS0116095.
- ATP + CoA + Fatty acid (Iso-C14:0) ⇌ AMP + fa1coa,Iso-C14:0 CoA Isotetradecanoyl-CoA + Diphosphate in the cytosol. fatty-acid--CoA ligase (ISO14) (EC 6.2.1.3), encoded by B821_RS0116095 or B821_RS0117060 or B821_RS0114260 or B821_RS0106835.
- ATP + CoA + Fatty acid (Iso-C15:0) ⇌ AMP + fa3coa,Iso-C15:0 CoA Isopentadecanoyl-CoA + Diphosphate in the cytosol. fatty-acid--CoA ligase (ISO15) (EC 6.2.1.3), encoded by B821_RS0106835 or B821_RS0117060 or B821_RS0114260 or B821_RS0116095.
- ATP + CoA + Fatty acid (iso-C16:0) ⇌ AMP + fa6coa,Iso-C16:0 CoA Isohexadecanoyl-CoA + Diphosphate in the cytosol. fatty-acid--CoA ligase (ISO16) (EC 6.2.1.3), encoded by B821_RS0116095 or B821_RS0114260 or B821_RS0117060 or B821_RS0106835.
- ATP + CoA + Fatty acid (Iso-C17:0) ⇌ AMP + fa11coa, Iso-C17:0 CoA Isoheptadecanoyl-CoA + Diphosphate in the cytosol. fatty-acid--CoA ligase (ISO17) (EC 6.2.1.3), encoded by B821_RS0106835 or B821_RS0114260 or B821_RS0117060 or B821_RS0116095.
- Acetoacetyl-CoA + H+ + NADH ⇌ (S)-3-hydroxybutanoyl-CoA(4-) + NAD+ in the cytosol. 3-hydroxyacyl-CoA dehydrogenase (acetoacetyl-CoA) (EC 1.1.1.35), encoded by B821_RS0110630 and (B821_RS0103970 or B821_RS0110630 or B821_RS0103250 or B821_RS0106735 or B821_RS0105035).
- (S)-3-hydroxybutanoyl-CoA(4-) ⇌ crotonoyl-CoA(4-) + H2O in the cytosol. 3-hydroxyacyl-CoA dehydratase (3-hydroxybutanoyl-CoA) (EC 4.2.1.17), encoded by B821_RS0112915 or B821_RS0106710 or B821_RS0108585 or B821_RS0119055 or B821_RS0105035 or B821_RS0105995.
- 3-Oxohexanoyl-CoA + H+ + NADH ⇌ (S)-3-Hydroxyhexanoyl-CoA + NAD+ in the cytosol. 3-hydroxyacyl-CoA dehydrogenase (3-oxohexanoyl-CoA) (EC 1.1.1.35), encoded by (B821_RS0105035 or B821_RS0106735 or B821_RS0103970 or B821_RS0110630 or B821_RS0103250) and B821_RS0110630.
- (S)-3-Hydroxyhexanoyl-CoA ⇌ H2O + trans-Hex-2-enoyl-CoA in the cytosol. 3-hydroxyacyl-CoA dehydratase (3-hydroxyhexanoyl-CoA) (EC 4.2.1.17), no gene assigned.
- 3-Oxooctanoyl-CoA + H+ + NADH ⇌ (S)-3-Hydroxyoctanoyl-CoA + NAD+ in the cytosol. 3-hydroxyacyl-CoA dehydrogenase (3-oxooctanoyl-CoA) (EC 1.1.1.35), encoded by (B821_RS0105035 or B821_RS0106735 or B821_RS0103970 or B821_RS0110630 or B821_RS0103250) and B821_RS0110630.
- (S)-3-Hydroxyoctanoyl-CoA ⇌ H2O + trans-Oct-2-enoyl-CoA in the cytosol. 3-hydroxyacyl-CoA dehydratase (3-hydroxyoctanoyl-CoA) (EC 4.2.1.17), encoded by B821_RS0119055 or B821_RS0108585 or B821_RS0105035 or B821_RS0106710 or B821_RS0112915 or B821_RS0105995.
- H+ + NADH + trans-Oct-2-enoyl-CoA → NAD+ + Octanoyl-CoA (n-C8:0CoA) in the cytosol. acyl-CoA dehydrogenase (octanoyl-CoA), reversed (EC 1.3.8.7, 1.3.8.8), encoded by B821_RS0102515 or B821_RS0109325 or B821_RS0105960 or B821_RS0115915 or B821_RS0105340 or B821_RS0113435.
- 3-Oxodecanoyl-CoA + H+ + NADH ⇌ (S)-3-Hydroxydecanoyl-CoA + NAD+ in the cytosol. 3-hydroxyacyl-CoA dehydrogenase (3-oxodecanoyl-CoA) (EC 1.1.1.35), encoded by (B821_RS0105035 or B821_RS0106735 or B821_RS0110630 or B821_RS0103250 or B821_RS0103970) and B821_RS0110630.
- (S)-3-Hydroxydecanoyl-CoA ⇌ trans-Dec-2-enoyl-CoA + H2O in the cytosol. 3-hydroxyacyl-CoA dehydratase (3-hydroxydecanoyl-CoA) (EC 4.2.1.17), encoded by B821_RS0105995 or B821_RS0119055 or B821_RS0105035 or B821_RS0108585 or B821_RS0112915 or B821_RS0106710.
- trans-Dec-2-enoyl-CoA + H+ + NADH → Decanoyl-CoA (n-C10:0CoA) + NAD+ in the cytosol. acyl-CoA dehydrogenase (decanoyl-CoA), reversed (EC 1.3.8.7, 1.3.8.8), encoded by B821_RS0102515 or B821_RS0109325 or B821_RS0105960 or B821_RS0113435 or B821_RS0115915 or B821_RS0105340.
- 3-Oxododecanoyl-CoA + H+ + NADH ⇌ (S)-3-Hydroxydodecanoyl-CoA + NAD+ in the cytosol. 3-hydroxyacyl-CoA dehydrogenase (3-oxododecanoyl-CoA) (EC 1.1.1.35), encoded by (B821_RS0110630 or B821_RS0103250 or B821_RS0103970 or B821_RS0105035 or B821_RS0106735) and B821_RS0110630.
- (S)-3-Hydroxydodecanoyl-CoA ⇌ trans-Dodec-2-enoyl-CoA + H2O in the cytosol. 3-hydroxyacyl-CoA dehydratase (3-hydroxydodecanoyl-CoA) (EC 4.2.1.17), encoded by B821_RS0106710 or B821_RS0112915 or B821_RS0119055 or B821_RS0108585 or B821_RS0105035 or B821_RS0105995.
- trans-Dodec-2-enoyl-CoA + H+ + NADH → Dodecanoyl-CoA (n-C12:0CoA) + NAD+ in the cytosol. acyl-CoA dehydrogenase (dodecanoyl-CoA), reversed (EC 1.3.8.7, 1.3.8.8), encoded by B821_RS0105960 or B821_RS0109325 or B821_RS0102515 or B821_RS0113435 or B821_RS0115915 or B821_RS0105340.
- 3-Oxotetradecanoyl-CoA + H+ + NADH ⇌ (S)-3-Hydroxytetradecanoyl-CoA + NAD+ in the cytosol. 3-hydroxyacyl-CoA dehydrogenase (3-oxotetradecanoyl-CoA) (EC 1.1.1.35), encoded by (B821_RS0103250 or B821_RS0110630 or B821_RS0103970 or B821_RS0106735 or B821_RS0105035) and B821_RS0110630.
- (S)-3-Hydroxytetradecanoyl-CoA ⇌ H2O + trans-Tetradec-2-enoyl-CoA in the cytosol. 3-hydroxyacyl-CoA dehydratase (3-hydroxytetradecanoyl-CoA) (EC 4.2.1.17), encoded by B821_RS0105995 or B821_RS0108585 or B821_RS0119055 or B821_RS0105035 or B821_RS0112915 or B821_RS0106710.
- H+ + NADH + trans-Tetradec-2-enoyl-CoA → NAD+ + Tetradecanoyl-CoA (n-C14:0CoA) in the cytosol. acyl-CoA dehydrogenase (tetradecanoyl-CoA), reversed (EC 1.3.8.7, 1.3.8.8), encoded by B821_RS0105340 or B821_RS0115915 or B821_RS0113435 or B821_RS0102515 or B821_RS0105960 or B821_RS0109325.
- 3-oxopalmitoyl-CoA(4-) + H+ + NADH ⇌ (S)-3-Hydroxyhexadecanoyl-CoA + NAD+ in the cytosol. 3-hydroxyacyl-CoA dehydrogenase (3-oxohexadecanoyl-CoA) (EC 1.1.1.35), encoded by B821_RS0110630 and (B821_RS0106735 or B821_RS0105035 or B821_RS0103250 or B821_RS0110630 or B821_RS0103970).
- (S)-3-Hydroxyhexadecanoyl-CoA ⇌ H2O + trans-Hexadec-2-enoyl-CoA in the cytosol. 3-hydroxyacyl-CoA dehydratase (3-hydroxyhexadecanoyl-CoA) (EC 4.2.1.17), encoded by B821_RS0105995 or B821_RS0112915 or B821_RS0106710 or B821_RS0119055 or B821_RS0108585 or B821_RS0105035.
- H+ + trans-Hexadec-2-enoyl-CoA + NADH → NAD+ + Palmitoyl-CoA (n-C16:0CoA) in the cytosol. acyl-CoA dehydrogenase (hexadecanoyl-CoA), irreversible (EC 1.3.8.7, 1.3.8.8), encoded by B821_RS0102515 or B821_RS0105960 or B821_RS0109325 or B821_RS0113435 or B821_RS0115915 or B821_RS0105340.
- (3S)-3-Hydroxyadipyl-CoA + NAD+ → H+ + NADH + 3-Oxoadipyl-CoA in the cytosol. 3-hydroxyadipyl-CoA dehydrogenase (NADH) (EC 1.1.1.35), encoded by (B821_RS0103970 or B821_RS0110630 or B821_RS0103250 or B821_RS0106735 or B821_RS0105035) and B821_RS0110630.
- Acetyl-ACP + H+ + Malonyl-[acyl-carrier protein] → acyl carrier protein + Acetoacetyl-ACP + CO2 in the cytosol. beta-ketoacyl-ACP synthase (EC 2.3.1.41), encoded by (B821_RS0109875 and unknown gene) or (B821_RS0106105 or B821_RS0114970).
- Acetoacetyl-ACP + H+ + NADPH ⇌ (3R)-3-Hydroxyacyl-[acyl-carrier protein] + NADP+ in the cytosol. 3-oxoacyl-[acyl-carrier-protein] reductase (n-C4:0) (EC 1.1.1.100), encoded by B821_RS0105270 or B821_RS0117880 or B821_RS0104315 or B821_RS0115485 or B821_RS0104250 or B821_RS0117035.